Vitamin B2 metabolism in Streptococcus pneumoniae 5787 06
Subsystem of AGORA2 Streptococcus pneumoniae 5787 06, a genome-scale metabolic model of Streptococcus pneumoniae 5787 06, version 2.01. It holds 11 reactions and 9 genes.

reaction | equation | compartment | EC | gene rule | PMID
3,4-Dihydroxy-2-butanone-4-phosphate synthase | D-ribulose 5-phosphate(2-) => 3,4-dihydroxy-2-butanone 4-phosphate + Formate + proton | cytosol | 4.1.99.12 | 760866.3.182_6.peg | -
riboflavin synthase | 4-(1-D-Ribitylamino)-5-aminouracil + 3,4-dihydroxy-2-butanone 4-phosphate => 6,7-Dimethyl-8-(1-D-ribityl)lumazine + 2 Water + hydrogenphosphate | cytosol | 2.5.1.9 | 760866.3.181_8.peg | -
riboflavin synthase | 2 6,7-Dimethyl-8-(1-D-ribityl)lumazine => 4-(1-D-Ribitylamino)-5-aminouracil + Riboflavin | cytosol | 2.5.1.9 | 760866.3.183_10.peg | -
Riboflavin Kinase | ATP + Riboflavin => ADP + FMN + proton | cytosol | 2.7.1.26 | 760866.3.1079_19_17.peg | -
FMN Adenylyltransferase | ATP + FMN + proton => Flavin adenine dinucleotide oxidized + Diphosphate | cytosol | 2.7.7.2 | 760866.3.1079_19_17.peg | -
diaminohydroxyphosphoribosylaminopryrimidine deaminase (25drapp) | 2,5-Diamino-6-(ribosylamino)-4-(3H)-pyrimidinone 5-phosphate + Water + proton => 5-Amino-6-(5-phosphoribosylamino)uracil + Ammonium | cytosol | 3.5.4.26 | 760866.3.184_2_5.peg | -
5-amino-6-(5-phosphoribosylamino)uracil reductase | 5-Amino-6-(5-phosphoribosylamino)uracil + proton + Nicotinamide adenine dinucleotide phosphate - reduced => 5-Amino-6-(5-phosphoribitylamino)uracil + Nicotinamide adenine dinucleotide phosphate | cytosol | 1.1.1.193 | 760866.3.184_2_5.peg | -
Ferroxidase | 4 Fe2+ + 4 proton + O2 => 4 Fe3+ + 2 Water | cytosol | 1.16.3.1 | SPAR125_RS10405 | -
GTP cyclohydrolase II | GTP + 3 Water => 2,5-Diamino-6-hydroxy-4-(5-phosphoribosylamino)-pyrimidine + Formate + 2 proton + Diphosphate | cytosol | 3.5.4.25 | 760866.3.182_6.peg | -
diaminohydroxyphosphoribosylaminopyrimidine deaminase | 2,5-Diamino-6-hydroxy-4-(5-phosphoribosylamino)-pyrimidine + Water + proton => 5-Amino-6-(5-phosphoribosylamino)uracil + Ammonium | cytosol | 3.5.4.26 | SPAR125_RS04180 and SPAR125_RS04180 | -
GTP diphosphokinase | ATP + GTP => AMP + Guanosine 3-diphosphate 5-triphosphate + proton | cytosol | 2.7.6.5 | SPAR125_RS10690 or SPAR125_RS05640 | -

Genes: 760866.3.184_2_5.peg, 760866.3.182_6.peg, SPAR125_RS04180, SPAR125_RS10405, 760866.3.1079_19_17.peg, SPAR125_RS10690, SPAR125_RS05640, 760866.3.181_8.peg, 760866.3.183_10.peg